Organism: Bos taurus
Category: Metabolite Pathway / Metabolic
Propagated by homology from SMP0032224

## Description
A triglyceride (TG, triacylglycerol, TAG, or triacylglyceride) is an ester derived from glycerol and three fatty acids. Triglycerides are the main constituents of body fat in humans and other animals, as well as vegetable fat. They are also present in the blood to enable the bidirectional transference of adipose fat and blood glucose from the liver, and are a major component of human skin oils. (Wikipedia) De novo biosynthesis of triglycerides is also known as the phosphatidic acid pathway, and it is mainly associated with the liver and adipose tissue. All membrane-localized enzymes are coloured dark green in the image. First, dihydroxyacetone phosphate (or glycerone phosphate) from glycolysis is used by the cytosolic enzyme glycerol-3-phosphate dehydrogenase [NAD(+)] to synthesize sn-glycerol 3-phosphate. Second, the mitochondrial outer membrane enzyme glycerol-3-phosphate acyltransferase esterifies an acyl-group to the sn-1 position of sn-glycerol 3-phosphate to form 1-acyl-sn-glycerol 3-phosphate (lysophosphatidic acid or LPA). The next three steps are localized to the endoplasmic reticulum membrane. The enzyme 1-acyl-sn-glycerol-3-phosphate acyltransferase converts LPA into phosphatidic acid (1,2-diacyl-sn-glycerol 3-phosphate) by esterifying an acyl-group to the sn-2 position of the glycerol backbone. Next, magnesium-dependent phosphatidate phosphatase catalyzes the conversion of phosphatidic acid into diacylglycerol. Last, the enzyme diacylglycerol O-acyltransferase synthesizes triacylglycerol from diacylglycerol and a fatty acyl-CoA.

## Reactions among these elements
1. Dihydroxyacetone phosphate + NADH => Glycerol 3-phosphate + NAD; catalysed by Glycerol-3-phosphate dehydrogenase [NAD(+)], cytoplasmic (GPD1)
2. Decanoyl-CoA + Glycerol 3-phosphate => Coenzyme A + LysoPA(10:0/0:0); catalysed by Glycerol-3-phosphate acyltransferase (GNPAT), glycerol-3-phosphate acyltransferase
3. LysoPA(10:0/0:0) + Isoheptadecanoyl-CoA => Coenzyme A + PA(10:0/i-17:0); catalysed by 1-Acyl-sn-glycerol-3-phosphate acyltransferase (AGPAT1)
4. PA(10:0/i-17:0) + Water => DG(10:0/i-17:0/0:0) + Phosphate; catalysed by Phosphatidate phosphatase
5. DG(10:0/i-17:0/0:0) + Isododecanoyl-CoA => TG(10:0/i-17:0/i-12:0) + Coenzyme A; catalysed by Diacylglycerol O-acyltransferase

## Proteins
Glycerol-3-phosphate dehydrogenase [NAD(+)], cytoplasmic (GPD1, Q5EA88)

## Metabolites
Coenzyme A; Decanoyl-CoA; DG(10:0/i-17:0/0:0); Dihydroxyacetone phosphate; Glycerol 3-phosphate; Hydrogen Ion; Isododecanoyl-CoA; Isoheptadecanoyl-CoA; LysoPA(10:0/0:0); NAD; NADH; PA(10:0/i-17:0); Phosphate; TG(10:0/i-17:0/i-12:0); Water

## References
PMID 16305752, PMID 16276094, PMID 11860120, PMID 19393038, PMID 11827942, PMID 12077321

Pathway: De Novo Triacylglycerol Biosynthesis TG(10:0/i-17:0/i-12:0) (SMP0158934)